A KEGG organism pathway
Organism: Shewanella sp. LZH-2 (Prokaryotes > Bacteria > other Gammaproteobacteria > Shewanella)
Derived from the reference map by orthology, which does not show that the pathway is active here.
Only part of this genome's gene assignments is listed here.

Genes
- ppk1 (JM642_09040): polyphosphate kinase [K00937; EC 2.7.4.1]
- pnp (JM642_15145): polyribonucleotide nucleotidyltransferase [K00962; EC 2.7.7.8]
- eno (JM642_05665): enolase 1/2/3 [K01689; EC 4.2.1.11]
- rho (JM642_18585): transcription termination factor Rho [K03628]
- hfq (JM642_17650): host factor-I protein [K03666]
- rhlB (JM642_18575): ATP-dependent RNA helicase RhlB [K03732; EC 5.6.2.7]
- dnaK (JM642_15560): molecular chaperone DnaK [K04043]
- groL (JM642_17425): chaperonin GroEL [K04077; EC 5.6.1.7]
- rne (JM642_08280): ribonuclease E [K08300; EC 3.1.26.12]
- rppH (JM642_14645): putative (di)nucleoside polyphosphate hydrolase [K08311; EC 3.6.1.-]
- JM642_04360: DEAD/DEAH box helicase [K11927; EC 5.6.2.7]
- rnr (JM642_03775): ribonuclease R [K12573; EC 3.1.13.1]

Name of this pathway: RNA degradation - Shewanella sp. LZH-2
KEGG pathway shel03018
Class: Genetic Information Processing > Folding, sorting and degradation
